Pyruvate metabolism in Achromobacter xylosoxidans
Subsystem of Achromobacter xylosoxidans PCF1_G1387 (cristalzucsd/Achromobacter_xylosoxidans), a genome-scale metabolic model of Achromobacter xylosoxidans. It holds 10 reactions and 14 genes.
The model file names no subsystems; reactions are grouped by the subsystem or pathway that their identifiers have in BiGG, VMH, KEGG or MetaCyc, so a group may be only a fragment of its pathway.

- Acetate + ATP + Coenzyme A → Acetyl-CoA + Diphosphate + AMP in the cytoplasm. Acetyl-CoA synthetase (EC 6.2.1.1), encoded by fig|222.276.peg.2638 or fig|222.276.peg.2609 or fig|222.276.peg.2536 or fig|222.276.peg.1760. Rhea 23179, 23178; KEGG R00235; MetaNetX MNXR95413.
- Nicotinamide adenine dinucleotide + Coenzyme A + Acetaldehyde ⇌ H+ + Acetyl-CoA + Nicotinamide adenine dinucleotide - reduced in the cytoplasm. Acetaldehyde dehydrogenase (acetylating) (EC 1.2.1.10), encoded by fig|222.276.peg.4049. Rhea 23290, 23291; KEGG R00228; MetaNetX MNXR95210.
- Acetyl-CoA + Phosphate ⇌ Acetyl phosphate + Coenzyme A in the cytoplasm. Phosphotransacetylase (EC 2.3.1.8), encoded by fig|222.276.peg.2587 or fig|222.276.peg.4990 or fig|222.276.peg.5138 or fig|222.276.peg.2587 or fig|222.276.peg.4990 or fig|222.276.peg.5138. Rhea 19521, 19523; KEGG R00230; MetaNetX MNXR103319.
- Acetate + ATP ⇌ Acetyl phosphate + ADP in the cytoplasm. Acetate kinase (EC 2.7.2.15, 2.7.2.1), encoded by fig|222.276.peg.5149 or fig|222.276.peg.5149. Rhea 11354, 11355; KEGG R00315; MetaNetX MNXR95269.
- 2 Flavodoxin semi oxidized + Pyruvate + Coenzyme A ⇌ 2 Flavodoxin reduced + H+ + Acetyl-CoA + CO2 in the cytoplasm. Pyruvate synthase, no gene assigned. MetaNetX MNXR103064.
- Nicotinamide adenine dinucleotide + Ethanol ⇌ H+ + Nicotinamide adenine dinucleotide - reduced + Acetaldehyde in the cytoplasm. Alcohol dehydrogenase (ethanol) (EC 1.1.1.71, 1.1.1.1), encoded by fig|222.276.peg.4049 or fig|222.276.peg.5233 or fig|222.276.peg.1003. Rhea 25292, 25290; KEGG R00754; MetaNetX MNXR95725.
- H+ + Oxaloacetate → Pyruvate + CO2 in the cytoplasm. Oxaloacetate decarboxylase (EC 4.1.1.3, 1.1.1.38, 1.1.1.40), encoded by fig|222.276.peg.5346. Rhea 15641, 15642; KEGG R00217; MetaNetX MNXR102097.
- Pyruvate + Coenzyme A → Acetyl-CoA + Formate in the cytoplasm. Pyruvate formate lyase (EC 2.3.1.54), no gene assigned. Rhea 11847, 11845; KEGG R00212; MetaNetX MNXR102514.
- H+ + Formate → Hydrogen + CO2 in the cytoplasm. Formate-hydrogen lyase, encoded by fig|222.276.peg.2746. Rhea 27611, 27610; MetaNetX MNXR99594. Closed in the default model.
- Nicotinamide adenine dinucleotide + D-Lactate ⇌ H+ + Pyruvate + Nicotinamide adenine dinucleotide - reduced in the cytoplasm. D-lactate dehydrogenase (EC 1.1.1.28), encoded by fig|222.276.peg.1747. Rhea 16370, 16371; KEGG R00704; MetaNetX MNXR101037.